Path2Models BMID000000142789: Nicotinate and nicotinamide metabolism
Organism: Streptococcus mutans GS-5
11 reactions and 7 genes.
The model assigns no subsystems; reactions are grouped by the KEGG pathway of their KEGG reaction, so a group may be only a fragment of its pathway. Arrows are two-way because the pipeline did not curate directions.

reaction | equation | compartment | EC | gene rule | PMID
MNXR3856_i: Nicotinate D-ribonucleoside:orthophosphate ribosyltransferase | H(+) + nicotinate + alpha-D-ribose 1-phosphate(2-) <-> beta-D-ribosylnicotinate + phosphate | intracellular | 2.4.2.1 | SMUGS5_05455 or SMUGS5_05465 | -
MNXR55749_i: Nicotinate D-ribonucleotide:diphosphate phosphoribosyltransferase | H(+) + nicotinate + 5-phosphoribosyl diphosphate <-> diphosphate(3-) + nicotinate beta-D-ribonucleotide | intracellular | 2.4.2.11 | SMUGS5_02000 | -
MNXR1659_i: Deamino-NAD+ nucleotidohydrolase | H2O + deamido-NAD(2-) <-> 2 H(+) + AMP + nicotinate beta-D-ribonucleotide | intracellular | 3.6.1.22, 3.6.1.9 | SMUGS5_03775 | -
MNXR3836_i: ATP:nicotinamide-nucleotide adenylyltransferase | H(+) + nicotinate beta-D-ribonucleotide + ATP <-> diphosphate(3-) + deamido-NAD(2-) | intracellular | 2.7.7.1, 2.7.7.18 | SMUGS5_08130 | -
MNXR3769_i: deamido-NAD+:ammonia ligase (AMP-forming) | H(+) + diphosphate(3-) + AMP + NAD(+) <-> NH4(+) + ATP + deamido-NAD(2-) | intracellular | 6.3.1.5, 6.3.5.1 | SMUGS5_02005 | -
MNXR33034_i: Deamido-NAD+:L-glutamine amido-ligase (AMP-forming) | H2O + ATP + deamido-NAD(2-) + L-glutamine zwitterion <-> H(+) + diphosphate(3-) + AMP + NAD(+) + L-glutamate | intracellular | 6.3.1.5, 6.3.5.1 | SMUGS5_02005 | -
MNXR3745_i: NAD+ phosphohydrolase | H2O + NAD(+) <-> 2 H(+) + AMP + beta-nicotinamide D-ribonucleotide | intracellular | 3.6.1.22, 3.6.1.9, 6.5.1.2 | SMUGS5_03775 | -
MNXR3827_i: ATP:nicotinamide-nucleotide adenylyltransferase | H(+) + ATP + beta-nicotinamide D-ribonucleotide <-> diphosphate(3-) + NAD(+) | intracellular | 2.7.7.1, 2.7.7.18 | SMUGS5_08130 | -
MNXR3759_i: ATP:NAD+ 2'-phosphotransferase | H(+) + NADP(+) + ADP <-> ATP + NAD(+) | intracellular | 2.7.1.23 | SMUGS5_04605 | -
MNXR3771_i: NADPH:NAD+ oxidoreductase | NADPH + NAD(+) <-> NADH(2-) + NADP(+) | intracellular | 1.6.1.1, 1.6.1.2 | SMUGS5_04605 | -
MNXR4360_i: N-Ribosylnicotinamide:orthophosphate ribosyltransferase | H(+) + nicotinamide + alpha-D-ribose 1-phosphate(2-) <-> beta-nicotinamide D-riboside + phosphate | intracellular | 2.4.2.1 | SMUGS5_05455 or SMUGS5_05465 | -

Genes: SMUGS5_03775, SMUGS5_05455, SMUGS5_05465, SMUGS5_08130, SMUGS5_02005, SMUGS5_02000, SMUGS5_04605